1235997.0 (lanl/friendlyNets): Valine, leucine and isoleucine biosynthesis
Organism: Hydrobacter penzbergensis
11 reactions and 8 genes.
The model file names no subsystems; reactions are grouped by the subsystem or pathway that their identifiers have in BiGG, VMH, KEGG or MetaCyc, so a group may be only a fragment of its pathway.

1. acetyl-CoA:3-methyl-2-oxobutanoate C-acetyltransferase (thioester-hydrolysing, carboxymethyl-forming) (rxn00902_c0), EC 2.3.3.13, 4.1.3.12
   H2O + Acetyl-CoA + 3-Methyl-2-oxobutanoate => 2-Isopropylmalate + CoA + H+  (cytosol)
   Genes: SDX48862.1

2. 2-Isopropylmalate hydro-lyase (rxn02789_c0), EC 4.2.1.33
   2-Isopropylmalate <=> H2O + 2-Isopropylmaleate  (cytosol)
   Genes: SDX48816.1 or (SDX48816.1 and SDX48840.1) or SDX48840.1

3. 3-Isopropylmalate hydro-lyase (rxn02811_c0), EC 4.2.1.33
   3-Isopropylmalate <=> 2-Isopropylmaleate + H2O  (cytosol)
   Genes: SDX48816.1 or (SDX48816.1 and SDX48840.1) or SDX48840.1

4. (R)-2,3-Dihydroxy-3-methylpentanoate:NADP+ oxidoreductase (isomerizing) (rxn03435_c0), EC 1.1.1.86
   2,3-Dihydroxy-3-methylvalerate + NADP <=> (R)-3-Hydroxy-3-methyl-2-oxopentanoate + NADPH + H+  (cytosol)
   Genes: SDX48674.1

5. 3-Isopropylmalate:NAD+ oxidoreductase (rxn03062_c0), EC 1.1.1.85
   NAD + 3-Isopropylmalate <=> 2-isopropyl-3-oxosuccinate + NADH + H+  (cytosol)
   Genes: SDX48768.1

6. 2-Oxo-4-methyl-3-carboxypentanoate decarboxylation (rxn01208_c0)
   H+ + 2-isopropyl-3-oxosuccinate => CO2 + 4MOP  (cytosol)

7. (R)-2,3-Dihydroxy-3-methylpentanoate hydro-lyase (rxn03437_c0), EC 4.2.1.9
   2,3-Dihydroxy-3-methylvalerate => H2O + 3MOP  (cytosol)
   Genes: SDX48746.1

8. (2R,3S)-3-methylmalate:NAD+ oxidoreductase (rxn00735_c0), EC 1.1.1.85
   NADH + CO2 + 2-Oxobutyrate <=> D-erythro-3-Methylmalate + NAD  (cytosol)
   Genes: SDX48768.1

9. (R)-2,3-Dihydroxy-3-methylbutanoate:NADP+ oxidoreductase (isomerizing) (rxn03068_c0), EC 1.1.1.86
   NADP + 2,3-Dihydroxy-isovalerate <=> 2-Oxo-3-hydroxyisovalerate + NADPH + H+  (cytosol)
   Genes: SDX48674.1

10. pyruvate:2-oxobutanoate acetaldehydetransferase (decarboxylating) (rxn08043_c0), EC 2.2.1.6
   Pyruvate + H+ + 2-Oxobutyrate => 2-Aceto-2-hydroxybutanoate + CO2  (cytosol)
   Genes: SDX48695.1 or SDX48721.1

11. (S)-2-Aceto-2-hydroxybutanoate:NADP+ oxidoreductase (isomerizing) (rxn03436_c0), EC 1.1.1.86, 5.4.99.3
   2-Aceto-2-hydroxybutanoate => (R)-3-Hydroxy-3-methyl-2-oxopentanoate  (cytosol)